40041.89 (emmamglass/PATHGENN): D-Alanine metabolism
Organism: Streptococcus equi subsp. zooepidemicus
3 reactions and 5 genes.
The model file names no subsystems; reactions are grouped by the subsystem or pathway that their identifiers have in BiGG, VMH, KEGG or MetaCyc, so a group may be only a fragment of its pathway.
Gene identifiers with a prefix, such as sezo:SeseC_00434, appear to be sequence matches in KEGG and can belong to other species.

1. ALAR, EC 5.1.1.1
   L-Alanine ⇌ D-Alanine  (cytosol)
   Genes: sezo:SeseC_00434

2. D-Alanine:poly(ribitol phosphate) ligase (AMP-forming), EC 6.1.1.13
   D-Alanine + (Ribitol phosphate)n + ATP ⇌ O-D-Alanyl-poly(ribitol phosphate) + PPi + AMP + H+  (cytosol)
   Genes: pcc:PCC21_006030 or sez:Sez_1269 or seu:SEQ_1453

3. ALAALAr, EC 6.3.2.4
   ATP + 2 D-Alanine → ADP + Phosphate + H+ + Ala-Ala  (cytosol)
   Genes: seu:SEQ_0662